SRR9220417.asm1 (Gibbons-Lab/2021_microbiome_course_data): Purine and Pyrimidine Biosynthesis
Organism: an organism or community that the file does not name
29 reactions and 27 genes.
The model file names no subsystems; reactions are grouped by the subsystem or pathway that their identifiers have in BiGG, VMH, KEGG or MetaCyc, so a group may be only a fragment of its pathway.

1. Adenylosuccinate synthase, EC 6.3.4.4
   L-Aspartate + GTP + IMP -> N6-(1,2-Dicarboxyethyl)-AMP + GDP + 2 H+ + Phosphate  (cytosol)
   Genes: k141_20_34
   Rhea 15753, 15754; KEGG R01135; MetaNetX MNXR95495

2. Adenylsuccinate lyase, EC 4.3.2.2
   N6-(1,2-Dicarboxyethyl)-AMP <-> AMP + Fumarate  (cytosol)
   Genes: k141_20_71
   Rhea 16853, 16854; KEGG R01083; MetaNetX MNXR95493

3. Adenylosuccinate lyase, EC 4.3.2.2
   (S)-2-[5-Amino-1-(5-phospho-D-ribosyl)imidazole-4-carboxamido]succinate <-> 5-Amino-1-(5-Phospho-D-ribosyl)imidazole-4-carboxamide + Fumarate  (cytosol)
   Genes: k141_20_71
   Rhea 23920, 23921; KEGG R04559; MetaNetX MNXR108966

4. Phosphoribosylaminoimidazolecarboxamide formyltransferase, EC 2.1.2.3
   10-Formyltetrahydrofolate + 5-Amino-1-(5-Phospho-D-ribosyl)imidazole-4-carboxamide <-> 5-Formamido-1-(5-phospho-D-ribosyl)imidazole-4-carboxamide + 5,6,7,8-Tetrahydrofolate  (cytosol)
   Genes: k141_18_25
   Rhea 22192, 22193; KEGG R04560; MetaNetX MNXR95639

5. IMP cyclohydrolase, EC 2.1.2.3, 3.5.4.10
   H2O + IMP <-> 5-Formamido-1-(5-phospho-D-ribosyl)imidazole-4-carboxamide  (cytosol)
   Genes: k141_18_25
   Rhea 18445, 18446; KEGG R01127; MetaNetX MNXR100783

6. Phosphoribosylglycinamide formyltransferase, EC 2.1.2.2
   10-Formyltetrahydrofolate + N1-(5-Phospho-D-ribosyl)glycinamide <-> N2-Formyl-N1-(5-phospho-D-ribosyl)glycinamide + H+ + 5,6,7,8-Tetrahydrofolate  (cytosol)
   Genes: k141_20_21 or k141_20_33
   Rhea 15053, 15054; KEGG R04325; MetaNetX MNXR99623

7. Phosphoribosylformylglycinamidine synthase, EC 6.3.5.3
   ATP + N2-Formyl-N1-(5-phospho-D-ribosyl)glycinamide + L-Glutamine + H2O -> ADP + 2-(Formamido)-N1-(5-phospho-D-ribosyl)acetamidine + L-Glutamate + 2 H+ + Phosphate  (cytosol)
   Genes: k141_88_23
   Rhea 17129, 17130; MetaNetX MNXR138721

8. Phosphoribosylaminoimidazole synthase, EC 6.3.3.1
   ATP + 2-(Formamido)-N1-(5-phospho-D-ribosyl)acetamidine -> ADP + 5-amino-1-(5-phospho-D-ribosyl)imidazole + H+ + Phosphate  (cytosol)
   Genes: k141_20_22 or k141_20_33
   Rhea 23032, 23033; MetaNetX MNXR138720

9. Phosphoribosylaminoimidazole carboxylase, EC 6.3.4.18
   5-amino-1-(5-phospho-D-ribosyl)imidazole + ATP + Bicarbonate -> 5-phosphoribosyl-5-carboxyaminoimidazole + ADP + H+ + Phosphate  (cytosol)
   Genes: k141_20_27 or k141_38_3
   Rhea 19317, 19318; MetaNetX MNXR95644

10. Phosphoribosylaminoimidazole carboxylase (mutase rxn), EC 5.4.99.18
   5-amino-1-(5-phospho-D-ribosyl)imidazole-4-carboxylate <-> 5-phosphoribosyl-5-carboxyaminoimidazole  (cytosol)
   Genes: k141_20_27 or k141_38_3
   Rhea 13193, 13194; KEGG R07405; MetaNetX MNXR95645

11. Fumarate dependent DHORD, EC 1.3.98.1
   (S)-Dihydroorotate + Fumarate -> Orotate + Succinate  (cytosol)
   Genes: k141_90_23
   Rhea 30059, 30060; KEGG R01867; MetaNetX MNXR97425

12. Orotate phosphoribosyltransferase, EC 2.4.2.10
   Orotidine 5'-phosphate + Diphosphate <-> Orotate + 5-Phospho-alpha-D-ribose 1-diphosphate  (cytosol)
   Genes: k141_43_6
   Rhea 10380, 10381; KEGG R01870; MetaNetX MNXR102231

13. Glutamine phosphoribosyldiphosphate amidotransferase, EC 2.4.2.14
   L-Glutamine + H2O + 5-Phospho-alpha-D-ribose 1-diphosphate -> L-Glutamate + Diphosphate + 5-Phospho-beta-D-ribosylamine  (cytosol)
   Genes: k141_20_23
   Rhea 14905, 14906; KEGG R01072; MetaNetX MNXR100287

14. Phosphoribosylglycinamide synthase, EC 6.3.4.13
   ATP + Glycine + 5-Phospho-beta-D-ribosylamine <-> ADP + N1-(5-Phospho-D-ribosyl)glycinamide + H+ + Phosphate  (cytosol)
   Genes: k141_20_33
   KEGG R04144; MetaNetX MNXR103139

15. GAR transformylase-T, EC 2.1.2.-
   ATP + Formate + N1-(5-Phospho-D-ribosyl)glycinamide -> ADP + N2-Formyl-N1-(5-phospho-D-ribosyl)glycinamide + H+ + Phosphate  (cytosol)
   Genes: k141_20_21
   Rhea 24829, 24830; KEGG R06974; MetaNetX MNXR100042

16. Aspartate carbamoyltransferase, EC 2.1.3.2
   L-Aspartate + Carbamoyl phosphate -> N-Carbamoyl-L-aspartate + H+ + Phosphate  (cytosol)
   Genes: k141_20_28 or k141_90_26 or (k141_90_25 and k141_90_26)
   Rhea 20013, 20014; KEGG R01397; MetaNetX MNXR96080

17. Dihydroorotase, EC 3.5.2.3
   (S)-Dihydroorotate + H2O <-> N-Carbamoyl-L-aspartate + H+  (cytosol)
   Genes: k141_90_25 or k141_90_26
   Rhea 24296, 24297; KEGG R01993; MetaNetX MNXR97428

18. CTP synthase (glutamine), EC 6.3.4.2
   ATP + L-Glutamine + H2O + UTP -> ADP + CTP + L-Glutamate + 2 H+ + Phosphate  (cytosol)
   Genes: k141_98_6
   Rhea 26426, 26427; KEGG R00573; MetaNetX MNXR96945

19. Dihydoorotic acid dehydrogenase (quinone8)
   (S)-Dihydroorotate + Ubiquinone-8 -> Orotate + Ubiquinol-8  (cytosol)
   Genes: k141_20_11 or k141_90_23 or (k141_20_11 and k141_90_23)
   Rhea 28687, 28688; MetaNetX MNXR97418

20. Dihydroorotic acid (menaquinone-8)
   (S)-Dihydroorotate + Menaquinone 8 -> Menaquinol 8 + Orotate  (cytosol)
   Genes: k141_90_23 or (k141_20_11 and k141_90_23)
   Rhea 29199, 29200; MetaNetX MNXR97421

21. Dihydoorotic acid dehydrogenase  irreversible, EC 1.3.99.11
   (S)-Dihydroorotate + O2 -> Hydrogen peroxide + Orotate  (cytosol)
   Genes: k141_90_23 or (k141_90_23 and k141_90_24)
   Rhea 15441, 15442; MetaNetX MNXR97426

22. IMP dehydrogenase, EC 1.1.1.205
   H2O + IMP + NAD+ -> H+ + NADH + Xanthosine 5'-phosphate  (cytosol)
   Genes: k141_74_22
   Rhea 11708, 11709; KEGG R01130; MetaNetX MNXR100830

23. GMP synthase, EC 6.3.5.2
   ATP + Ammonium + Xanthosine 5'-phosphate -> AMP + GMP + 2 H+ + Diphosphate  (cytosol)
   Genes: k141_100_16
   Rhea 18301, 18302; KEGG R01230; MetaNetX MNXR100383

24. Guanylate kinase  GMPdATP, EC 2.7.4.8
   DATP + GMP <-> DADP + GDP  (cytosol)
   Genes: k141_90_20
   MetaNetX MNXR100145

25. GMP synthase, EC 6.3.5.2
   ATP + L-Glutamine + H2O + Xanthosine 5'-phosphate -> AMP + L-Glutamate + GMP + 2 H+ + Diphosphate  (cytosol)
   Genes: k141_100_16
   Rhea 11680, 11681; KEGG R01231; MetaNetX MNXR100384

26. Orotidine-5'-phosphate decarboxylase, EC 4.1.1.23
   H+ + Orotidine 5'-phosphate -> CO2 + UMP  (cytosol)
   Genes: k141_90_22
   Rhea 11596, 11597; KEGG R00965; MetaNetX MNXR102190

27. Phosphoribosylaminoimidazolesuccinocarboxamide synthase, EC 6.3.2.6
   5-amino-1-(5-phospho-D-ribosyl)imidazole-4-carboxylate + L-Aspartate + ATP -> (S)-2-[5-Amino-1-(5-phospho-D-ribosyl)imidazole-4-carboxamido]succinate + ADP + H+ + Phosphate  (cytosol)
   Genes: k141_20_76
   Rhea 22628, 22629; KEGG R04591; MetaNetX MNXR108987

28. YUMP synthetase
   Alpha-D-Ribose 5-phosphate + Uracil <-> H2O + Pseudouridine 5 phosphate  (cytosol)
   Genes: k141_103_4 or k141_7_22 or (k141_37_19 and k141_65_38)
   MetaNetX MNXR103310

29. MNXR70450
   H2O + NAD+ + Uracil <-> Barbiturate + H+ + NADH  (cytosol)

Genes: k141_20_71, k141_20_34, k141_18_25, k141_20_27, k141_38_3, k141_20_28, k141_90_26, k141_90_25, k141_98_6, k141_20_11, k141_90_23, k141_90_24, k141_20_21, k141_20_33, k141_90_20, k141_20_23, k141_100_16, k141_74_22, k141_90_22, k141_43_6, k141_20_22, k141_20_76, k141_88_23, k141_103_4, k141_7_22, k141_37_19, k141_65_38